KBase model GCF_000237145.1: Arginine and proline metabolism
Organism: Actinoplanes sp. SE50/110
27 reactions and 37 genes.
The model file names no subsystems; reactions are grouped by the subsystem or pathway that their identifiers have in BiGG, VMH, KEGG or MetaCyc, so a group may be only a fragment of its pathway.

reaction | equation | compartment | EC | gene rule | PMID
N2-succinyl-L-ornithine:2-oxoglutarate 5-aminotransferase | 2-Oxoglutarate + N2-Succinyl-L-ornithine <=> L-Glutamate + N-Succinyl-L-glutamate 5-semialdehyde | cytosol | 2.6.1.13, 2.6.1.81 | ACPL_RS17635 | -
ATP:L-glutamate 5-phosphotransferase | ATP + L-Glutamate <=> ADP + L-Glutamyl 5-phosphate | cytosol | 2.7.2.11 | ACPL_RS03110 | -
L-glutamate-5-semialdehyde:NADP+ 5-oxidoreductase (phosphorylating) | NADPH + H+ + L-Glutamyl 5-phosphate => NADP + Phosphate + L-Glutamate5-semialdehyde | cytosol | 1.2.1.41 | ACPL_RS03105 | -
L-glutamate 5-semialdehyde dehydratase (spontaneous) | L-Glutamate5-semialdehyde => H2O + H+ + 1-Pyrroline-5-carboxylate | cytosol | - | - | -
Proline dehydrogenase | FAD + L-Proline <=> FADH2 + 1-Pyrroline-5-carboxylate | cytosol | 1.5.99.8 | ACPL_RS26570 and ACPL_RS38500 | -
L-Proline:NADP+ 5-oxidoreductase | NADP + L-Proline <=> NADPH + 2 H+ + 1-Pyrroline-5-carboxylate | cytosol | 1.5.1.2 | ACPL_RS07905 | -
L-Proline:NAD+ 5-oxidoreductase | NAD + L-Proline <=> NADH + 2 H+ + 1-Pyrroline-5-carboxylate | cytosol | 1.5.1.2 | ACPL_RS07905 | -
L-Ornithine:2-oxo-acid aminotransferase | 2-Oxoglutarate + Ornithine <=> L-Glutamate + L-Glutamate5-semialdehyde | cytosol | 2.6.1.13 | ACPL_RS36815 and ACPL_RS17635 | -
Acetyl-CoA:L-glutamate N-acetyltransferase | Acetyl-CoA + L-Glutamate => CoA + H+ + N-Acetyl-L-glutamate | cytosol | 2.3.1.1 | ACPL_RS31215 | -
N2-Acetyl-L-ornithine:L-glutamate N-acetyltransferase | L-Glutamate + N-Acetylornithine <=> Ornithine + N-Acetyl-L-glutamate | cytosol | 2.3.1.35 | ACPL_RS31215 | -
L-ornithine carboxy-lyase (putrescine-forming) | Ornithine + H+ => CO2 + Putrescine | cytosol | 4.1.1.17 | ACPL_RS22870 and ACPL_RS16980 | -
L-ornithine ammonia-lyase (cyclizing; L-proline-forming) | Ornithine => NH3 + L-Proline | cytosol | 4.3.1.12 | ACPL_RS04475 and ACPL_RS21085 and ACPL_RS19860 | -
Carbamoyl-phosphate:L-ornithine carbamoyltransferase | Ornithine + Carbamoylphosphate => Phosphate + H+ + Citrulline | cytosol | 2.1.3.3 | ACPL_RS31230 and ACPL_RS19925 and ACPL_RS04470 and ACPL_RS19240 | -
ATP:N-acetyl-L-glutamate 5-phosphotransferase | ATP + N-Acetyl-L-glutamate <=> ADP + n-acetylglutamyl-phosphate | cytosol | 2.7.2.8 | ACPL_RS31220 | -
N-acetyl-L-glutamate-5-semialdehyde:NADP+ 5-oxidoreductase (phosphrylating) | NADPH + H+ + n-acetylglutamyl-phosphate => NADP + Phosphate + 2-Acetamido-5-oxopentanoate | cytosol | 1.2.1.38 | ACPL_RS36610 and ACPL_RS31210 | -
N2-Acetyl-L-ornithine:2-oxoglutarate aminotransferase | 2-Oxoglutarate + N-Acetylornithine <=> L-Glutamate + 2-Acetamido-5-oxopentanoate | cytosol | 2.6.1.11 | ACPL_RS31225 and ACPL_RS17635 | -
L-Glutamate 5-semialdehyde:NAD+ oxidoreductase | H2O + NAD + L-Glutamate5-semialdehyde => NADH + L-Glutamate + 2 H+ | cytosol | 1.2.1.88, 1.5.1.12 | ACPL_RS26570 | -
L-Arginine iminohydrolase | H2O + L-Arginine => NH3 + Citrulline | cytosol | 3.5.3.6 | ACPL_RS40635 and ACPL_RS19235 | -
D-Proline:oxygen oxidoreductase (deaminating) | O2 + D-Proline => H2O2 + H+ + 1-Pyrroline-2-carboxylate | cytosol | 1.4.3.3 | ACPL_RS07915 | -
L-arginine carboxy-lyase (agmatine-forming) | L-Arginine + H+ => CO2 + Agmatine | cytosol | 4.1.1.19 | ACPL_RS22870 and ACPL_RS16980 | -
Agmatine amidinohydrolase | H2O + Agmatine => Urea + Putrescine | cytosol | 3.5.3.11 | ACPL_RS31060 | -
cis-4-Hydroxy-D-proline:oxygen oxidoreductase (deaminating) | O2 + cis-4-Hydroxy-D-proline => H2O2 + H+ + 1-Pyrroline-4-hydroxy-2-carboxylate | cytosol | 1.4.3.3 | ACPL_RS07915 | -
trans-4-Hydroxy-L-proline:(acceptor) oxidoreductase | FAD + trans-4-Hydroxy-L-proline <=> FADH2 + 3-Hydroxy-L-1-pyrroline-5-carboxylate | cytosol | 1.5.-.- | ACPL_RS26570 and ACPL_RS38500 | -
4-Aminobutyraldehyde:NAD+ oxidoreductase | H2O + NADP + 4-Aminobutanal => NADPH + 2 H+ + GABA | cytosol | 1.2.1.3 | ACPL_RS37500 and ACPL_RS12675 and ACPL_RS04745 and ACPL_RS37910 and ACPL_RS36280 and ACPL_RS37915 | -
4-aminobutanal:NAD+ 1-oxidoreductase | H2O + NAD + 4-Aminobutanal => NADH + 2 H+ + GABA | cytosol | 1.2.1.-, 1.2.1.19, 1.2.1.3 | (ACPL_RS37500 and ACPL_RS12675 and ACPL_RS04745 and ACPL_RS37910 and ACPL_RS36280 and ACPL_RS37915) or (ACPL_RS11820 and ACPL_RS11750) | -
Urea-1-carboxylate amidohydrolase | H2O + 3 H+ + Allophanate => 2 CO2 + 2 NH3 | cytosol | 3.5.1.54 | ACPL_RS29735 or (ACPL_RS13085 and ACPL_RS13080) | -
L-Arginine,NADPH:oxygen oxidoreductase (N-(omega)-hydroxyarginine-forming) | NADPH + O2 + L-Arginine + H+ => H2O + NADP + N-(omega)-Hydroxyarginine | cytosol | 1.14.13.39 | ACPL_RS36500 | -

Genes: ACPL_RS17635, ACPL_RS03110, ACPL_RS31215, ACPL_RS22870, ACPL_RS16980, ACPL_RS40635, ACPL_RS19235, ACPL_RS04475, ACPL_RS21085, ACPL_RS19860, ACPL_RS26570, ACPL_RS38500, ACPL_RS07915, ACPL_RS31225, ACPL_RS31220, ACPL_RS07905, ACPL_RS31060, ACPL_RS37500, ACPL_RS12675, ACPL_RS04745, ACPL_RS37910, ACPL_RS36280, ACPL_RS37915, ACPL_RS11820, ACPL_RS11750, ACPL_RS03105, ACPL_RS36815, ACPL_RS36610, ACPL_RS31210, ACPL_RS29735, ACPL_RS13085, ACPL_RS13080, ACPL_RS31230, ACPL_RS19925, ACPL_RS04470, ACPL_RS19240, ACPL_RS36500